# De Novo Triacylglycerol Biosynthesis TG(i-22:0/15:0/a-13:0) (SMP0107835, PW108876)

Organism: Rattus norvegicus
Category: Metabolic

## Description
A triglyceride (TG, triacylglycerol, TAG, or triacylglyceride) is an ester derived from glycerol and three fatty acids. Triglycerides are the main constituents of body fat in humans and other animals, as well as vegetable fat. They are also present in the blood to enable the bidirectional transference of adipose fat and blood glucose from the liver, and are a major component of human skin oils (Wikipedia). De novo biosynthesis of triglycerides is also known as the phosphatidic acid pathway, and it is mainly associated with the liver and adipose tissue. All membrane-localized enzymes are coloured dark green in the image. First, dihydroxyacetone phosphate (or glycerone phosphate) from glycolysis is used by the cytosolic enzyme glycerol-3-phosphate dehydrogenase [NAD(+)] to synthesize sn-glycerol 3-phosphate. Second, the mitochondrial outer membrane enzyme glycerol-3-phosphate acyltransferase esterifies an acyl-group to the sn-1 position of sn-glycerol 3-phosphate to form 1-acyl-sn-glycerol 3-phosphate (lysophosphatidic acid or LPA). The next three steps are localized to the endoplasmic reticulum membrane. The enzyme 1-acyl-sn-glycerol-3-phosphate acyltransferase converts LPA into phosphatidic acid (1,2-diacyl-sn-glycerol 3-phosphate) by esterifying an acyl-group to the sn-2 position of the glycerol backbone. Next, magnesium-dependent phosphatidate phosphatase catalyzes the conversion of phosphatidic acid into diacylglycerol. Last, the enzyme diacylglycerol O-acyltransferase synthesizes triacylglycerol from diacylglycerol and a fatty acyl-CoA.

## Proteins
Glycerol-3-phosphate dehydrogenase [NAD(+)] (Gpd1l, D3ZAP9); Glycerol-3-phosphate acyltransferase 2, mitochondrial (Gpat2, D3ZI76); 1-acylglycerol-3-phosphate O-acyltransferase 1; Lipin 2; Diacylglycerol O-acyltransferase 1 (Dgat1, Q9ERM3)

## Metabolites
Anteisotridecanoyl-CoA; Coenzyme A; DG(i-22:0/15:0/0:0); Dihydroxyacetone phosphate; Glycerol 3-phosphate; Hydrogen Ion; Isodocosanoyl-CoA; LPA(i-22:0/0:0); NAD; NADH; PA(i-22:0/15:0); Pentadecanoyl-CoA; Phosphate; TG(i-22:0/15:0/a-13:0); Water

## Steps
1. NADH + Dihydroxyacetone phosphate + Hydrogen Ion => NAD + Glycerol 3-phosphate; catalysed by Glycerol-3-phosphate dehydrogenase [NAD(+)], cytoplasmic (Gpd1l)
2. Isodocosanoyl-CoA + Glycerol 3-phosphate => Coenzyme A + LPA(i-22:0/0:0); catalysed by Glycerol-3-phosphate acyltransferase 2, mitochondrial (Gpat2)
3. Transport: LPA(i-22:0/0:0) [Mitochondrial Outer Membrane] => LPA(i-22:0/0:0) [Endoplasmic Reticulum Membrane]
4. LPA(i-22:0/0:0) + Pentadecanoyl-CoA => Coenzyme A + PA(i-22:0/15:0); catalysed by 1-acylglycerol-3-phosphate O-acyltransferase 1
5. Water + PA(i-22:0/15:0) => DG(i-22:0/15:0/0:0) + Phosphate; catalysed by Lipin 2
6. Anteisotridecanoyl-CoA + DG(i-22:0/15:0/0:0) => Coenzyme A + TG(i-22:0/15:0/a-13:0); catalysed by Diacylglycerol O-acyltransferase (Dgat1)

## Linked pathways
Glycolysis via Dihydroxyacetone phosphate